Aminosugar metabolism in Pseudomonas stutzeri DSM 4166
Subsystem of AGORA2 Pseudomonas stutzeri DSM 4166, a genome-scale metabolic model of Pseudomonas stutzeri DSM 4166, version 2.01. It holds 7 reactions and 10 genes.
Reactions are grouped by the subsystem they have in other AGORA2 strains.

reaction | equation | compartment | EC | gene rule | PMID
N-acetylmannosamine 6-phosphate epimerase | N-acetyl-D-mannosamine 6-phosphate(2-) ⇌ N-acetyl-D-glucosamine 6-phosphate(2-) | cytoplasm | 5.1.3.9 | g.3863.peg.1085 | -
Glutamine-Fructose-6-Phosphate Transaminase | D-Fructose 6-phosphate + L-glutamine → D-Glucosamine 6-phosphate + L-glutamate | cytoplasm | 2.6.1.16 | 996285.3.4358.peg | -
UDP-N-Acetylglucosamine Diphosphorylase | N-Acetyl-D-glucosamine 1-phosphate + H+ + UTP → Diphosphate + UDP-N-acetyl-alpha-D-glucosamine(2-) | cytoplasm | 2.7.7.23 | 996285.3.4361_5_4.peg | -
UDP-N-Acetylglucosamine 4-Epimerase | UDP-N-acetyl-alpha-D-glucosamine(2-) ⇌ UDP-N-acetyl-D-galactosamine(2-) | cytoplasm | 5.1.3.7 | g.3863.peg.2386 or g.3863.peg.4239 or g.3863.peg.3906 or g.3863.peg.3400 | -
UDP-N-acetylglucosamine acyltransferase | (R)-3-Hydroxytetradecanoyl-[acyl-carrier protein] + UDP-N-acetyl-alpha-D-glucosamine(2-) ⇌ acyl carrier protein + UDP-3-O-(3-hydroxytetradecanoyl)-N-acetylglucosamine | cytoplasm | 2.3.1.129 | g.3863.peg.276 | -
UDP-N-acetylglucosamine 1-carboxyvinyltransferase (EC 2.5.1.7) | Phosphoenolpyruvate + UDP-N-acetyl-alpha-D-glucosamine(2-) ⇌ phosphate + UDP-N-acetyl-3-O-(1-carboxyvinyl)-D-glucosamine | cytoplasm | 2.5.1.7 | g.3863.peg.105 | -
UDPgalactopyranose mutase | UDP-D-galactose(2-) → UDP-D-galacto-1,4-furanose | cytoplasm | 5.4.99.9 | g.3863.peg.2136 | -

Genes: g.3863.peg.1085, 996285.3.4358.peg, g.3863.peg.2386, g.3863.peg.4239, g.3863.peg.3906, g.3863.peg.3400, g.3863.peg.276, g.3863.peg.105, 996285.3.4361_5_4.peg, g.3863.peg.2136